Butanoate metabolism - Cutibacterium acnes 6609
KEGG pathway pcn00650
Organism: Cutibacterium acnes 6609 (Prokaryotes > Bacteria > Actinomycetota > Cutibacterium)
The steps and any description are KEGG's general ones. This genome's genes are matched to them by orthology.
Class: Metabolism > Carbohydrate metabolism

[Reactions]
* Succinate <=> Fumarate. Quinone + Succinate <=> Hydroquinone + Fumarate (R02164, EC 1.3.5.1). Catalysed by succinate dehydrogenase flavoprotein subunit: sdhA (TIB1ST10_04900), sdhA (TIB1ST10_07385); succinate dehydrogenase iron-sulfur subunit: TIB1ST10_04905, TIB1ST10_07380; succinate dehydrogenase cytochrome b subunit: TIB1ST10_04895.
